One subsystem of Path2Models BMID000000141708, a genome-scale metabolic model of Thermincola potens (strain JR): 23 reactions and 28 genes.
The model assigns no subsystems; reactions are grouped by the KEGG pathway of their KEGG reaction, so a group may be only a fragment of its pathway. Arrows are two-way because the pipeline did not curate directions.

reaction | equation | compartment | EC | gene rule | PMID
pyruvate:pyruvate acetaldehydetransferase (decarboxylating) | H(+) + 2 pyruvate <-> CO(2) + 2-acetyllactate | intracellular | 2.2.1.6, 4.1.3.18 | TherJR_0360 or TherJR_0361 or MetaCyc_GHIM_385_MONOMER or MetaCyc_GHIM_386_MONOMER | -
2,3-Dihydroxy-3-methylbutanoate:NADP+ oxidoreductase (isomerizing) | H(+) + 2-acetyllactate + NADPH <-> NADP(+) + 2,3-dihydroxy-3-methylbutanoate | intracellular | 1.1.1.86 | TherJR_0362 or MetaCyc_GHIM_387_MONOMER | -
2,3-Dihydroxy-3-methylbutanoate hydro-lyase | 2,3-dihydroxy-3-methylbutanoate <-> H2O + 3-methyl-2-oxobutanoate | intracellular | 4.2.1.9 | TherJR_0359 or MetaCyc_GHIM_384_MONOMER | -
L-Valine:2-oxoglutarate aminotransferase | 3-methyl-2-oxobutanoate + L-glutamate <-> L-valine zwitterion + 2-oxoglutarate | intracellular | 2.6.1.42, 2.6.1.6 | TherJR_0358 or MetaCyc_GHIM_383_MONOMER or MetaCyc_GHIM_3035_MONOMER | -
5,10-Methylenetetrahydrofolate:3-methyl-2-oxobutanoate hydroxymethyltransferase | (6R)-5,10-methylenetetrahydrofolate + H2O + 3-methyl-2-oxobutanoate <-> (6S)-5,6,7,8-tetrahydrofolate + 2-dehydropantoate | intracellular | 2.1.2.11 | TherJR_0214 or MetaCyc_GHIM_228_MONOMER | -
(R)-Pantoate:NADP+ 2-oxidoreductase | H(+) + NADPH + 2-dehydropantoate <-> NADP(+) + (R)-pantoate | intracellular | 1.1.1.169 | - | -
5,6-Dihydrouracil:NADP+ oxidoreductase | H(+) + uracil + NADPH <-> NADP(+) + 5,6-dihydrouracil | intracellular | 1.3.1.1, 1.3.1.2 | - | -
5,6-Dihydrouracil amidohydrolase | H2O + 5,6-dihydrouracil <-> H(+) + N-carbamoyl-beta-alaninate | intracellular | 3.5.2.2 | MetaCyc_GHIM_1531_MONOMER | -
N-Carbamoyl-beta-alanine amidohydrolase | 2 H(+) + H2O + N-carbamoyl-beta-alaninate <-> CO(2) + beta-alanine zwitterion + NH4(+) | intracellular | 3.5.1.6 | - | -
(R)-Pantoate:beta-alanine ligase (AMP-forming) | H(+) + diphosphate(3-) + AMP + (R)-pantothenate <-> beta-alanine zwitterion + ATP + (R)-pantoate | intracellular | 6.3.2.1 | TherJR_0215 or MetaCyc_GHIM_229_MONOMER | -
L-aspartate 1-carboxy-lyase (beta-alanine-forming) | H(+) + L-aspartate(1-) <-> CO(2) + beta-alanine zwitterion | intracellular | 4.1.1.11, 4.1.1.15 | TherJR_0216 or MetaCyc_GHIM_230_MONOMER | -
Pantothenate amidohydrolase | H2O + (R)-pantothenate <-> beta-alanine zwitterion + (R)-pantoate | intracellular | 3.5.1.22 | TherJR_0215 | -
N-[(R)-4'-Phosphopantothenoyl]-L-cysteine carboxy-lyase | H(+) + N-[(R)-4-phosphonatopantothenoyl]-L-cysteinate <-> CO(2) + D-pantetheine 4'-phosphate | intracellular | 4.1.1.36 | TherJR_1807 or MetaCyc_GHIM_1848_MONOMER | -
ATP:pantothenate 4'-phosphotransferase | H(+) + D-pantetheine 4'-phosphate + ADP <-> pantetheine + ATP | intracellular | 2.7.1.33, 2.7.1.34 | TherJR_0225 | -
ATP:pantetheine-4'-phosphate adenylyltransferase | H(+) + ATP + D-pantetheine 4'-phosphate <-> diphosphate(3-) + 3'-dephospho-CoA(2-) | intracellular | 2.7.7.3 | TherJR_2086 or MetaCyc_GHIM_2130_MONOMER | -
ATP:dephospho-CoA 3'-phosphotransferase | H(+) + CoA + ADP <-> ATP + 3'-dephospho-CoA(2-) | intracellular | 2.7.1.24 | TherJR_0966 or MetaCyc_GHIM_993_MONOMER | -
Dephospho-CoA nucleotidohydrolase | H2O + 3'-dephospho-CoA(2-) <-> 2 H(+) + AMP + D-pantetheine 4'-phosphate | intracellular | 3.6.1.9 | TherJR_2086 | -
[Acyl-carrier-protein] 4'-pantetheine-phosphohydrolase | H2O + holo-[acyl-carrier protein] <-> apo-[acyl-carrier protein] + D-pantetheine 4'-phosphate | intracellular | 3.1.4.14 | - | -
CoA:apo-[acyl-carrier-protein] pantetheinephosphotransferase | CoA + apo-[acyl-carrier protein] <-> adenosine 3',5'-bisphosphate + holo-[acyl-carrier protein] | intracellular | 2.7.8.-, 2.7.8.7 | TherJR_0654 or MetaCyc_GHIM_679_MONOMER | -
(R)-4'-Phosphopantothenate:L-cysteine ligase | H(+) + diphosphate(3-) + AMP + N-[(R)-4-phosphonatopantothenoyl]-L-cysteinate <-> ATP + (R)-4'-phosphopantothenate + L-cysteine zwitterion | intracellular | 6.3.2.5 | TherJR_1807 | -
(R)-4'-Phosphopantothenate:L-cysteine ligase | (R)-4'-phosphopantothenate + L-cysteine zwitterion + CTP(3-) <-> H(+) + diphosphate(3-) + CMP + N-[(R)-4-phosphonatopantothenoyl]-L-cysteinate | intracellular | 6.3.2.5 | TherJR_1807 or MetaCyc_GHIM_1848_MONOMER | -
ATP:pantothenate 4'-phosphotransferase | H(+) + N-[(R)-4-phosphonatopantothenoyl]-L-cysteinate + ADP <-> ATP + N-[(R)-pantothenoyl]-L-cysteinate | intracellular | 2.7.1.33 | TherJR_0225 | -
ATP:pantothenate 4'-phosphotransferase | H(+) + (R)-4'-phosphopantothenate + ADP <-> ATP + (R)-pantothenate | intracellular | 2.7.1.33 | TherJR_0225 or MetaCyc_GHIM_239_MONOMER | -

Genes: TherJR_0358, MetaCyc_GHIM_383_MONOMER, MetaCyc_GHIM_3035_MONOMER, TherJR_0359, MetaCyc_GHIM_384_MONOMER, TherJR_0360, TherJR_0361, MetaCyc_GHIM_385_MONOMER, MetaCyc_GHIM_386_MONOMER, TherJR_0215, MetaCyc_GHIM_229_MONOMER, TherJR_0216, MetaCyc_GHIM_230_MONOMER, TherJR_0966, MetaCyc_GHIM_993_MONOMER, TherJR_0654, MetaCyc_GHIM_679_MONOMER, TherJR_0225, TherJR_1807, MetaCyc_GHIM_1848_MONOMER, MetaCyc_GHIM_239_MONOMER, TherJR_0214, MetaCyc_GHIM_228_MONOMER, TherJR_0362, MetaCyc_GHIM_387_MONOMER, TherJR_2086, MetaCyc_GHIM_2130_MONOMER, MetaCyc_GHIM_1531_MONOMER

Subsystem: Pantothenate and CoA biosynthesis